One subsystem of The Consensus Genome-Scale Metabolic Model of Yeast (cltorrealba/DC_dFBA_Zenteno), a genome-scale metabolic model of Saccharomyces cerevisiae S288C: 9 reactions and 13 genes.

1. aldehyde dehydrogenase (2-phenylethanol, NAD), EC 1.1.1.1
   H+ + NADH + phenylacetaldehyde -> 2-phenylethanol + NAD  (mitochondrion)
   Genes: ADH4 [YGL256W] or ADH3 [YMR083W]
   Evidence: PMID 12499363

2. phenylpyruvate decarboxylase, EC 4.1.1.43
   H+ + keto-phenylpyruvate -> CO2 + phenylacetaldehyde  (cytoplasm)
   Genes: ARO10 [YDR380W]
   Evidence: PMID 12902239
   Note: MetaNetX ID curated (PR #220)

3. aldehyde dehydrogenase (2-phenylethanol, NAD), EC 1.1.1.-, 1.1.1.1, 1.1.1.284
   H+ + NADH + phenylacetaldehyde -> 2-phenylethanol + NAD  (cytoplasm)
   Genes: ADH5 [YBR145W] or SFA1 [YDL168W] or ADH1 [YOL086C]
   Evidence: PMID 12702265

4. aldehyde dehydrogenase (2-phenylethanol, NADP), EC 1.1.1.2
   H+ + NADPH + phenylacetaldehyde -> 2-phenylethanol + NADP(+)  (cytoplasm)
   Genes: ADH7 [YCR105W] or ADH6 [YMR318C]
   Evidence: PMID 11742541, 12423374

5. aldehyde dehydrogenase (phenylacetaldehyde, NAD), EC 1.2.1.3
   H2O + NAD + phenylacetaldehyde -> 2 H+ + NADH + phenylacetic acid  (cytoplasm)
   Genes: ALD3 [YMR169C] or ALD2 [YMR170C]
   Evidence: PMID 8801420

6. 2-phenylacetamide amidohydrolase, EC 3.5.1.4
   H2O + 2-Phenylacetamide <-> ammonium + phenylacetic acid  (cytoplasm)
   Genes: AMD2 [YDR242W]
   Note: added after new annotation (PR #142)

7. R06790
   H+ + phenylacetic acid -> 4-hydroxyphenyl acetate  (cytoplasm)
   Note: metabolites observed in metabolomics data (PR #156) | MetaNetX ID curated (PR #220)

8. D-amino-acid N-acetyltransferase HPA3 (DNT) (EC 2.3.1.36) (EC 2.3.1.48) (Histone and other protein acetyltransferase 3)
   acetyl-CoA + [protein]-L-lysine <-> CoA + H+ + [protein]-N(6)-acetyl-L-lysine  (cytoplasm)
   Genes: HPA3 [YEL066W]
   Note: added after new annotation (PR #142)

9. D-phenylalanine N-acetyltransferase, EC 2.3.1.36
   acetyl-CoA + D-phenylalanine -> CoA + N-acetyl-D-phenylalanine  (cytoplasm)
   Genes: HPA3 [YEL066W] or HPA2 [YPR193C]
   Note: New rxns from databases curation (PR #304)

Subsystem: Phenylalanine metabolism